Exchange and demand reactions in Psychrobacter cryohalolentis
Subsystem of Psychrobacter_cryohalolentis_S24_bc20_testmultiplegenomes (TheMEMOLab/SalmonMicrobialGenomeAtlas_SMGA), a genome-scale metabolic model of Psychrobacter cryohalolentis. It holds 6 reactions.

Boundary reactions, cytosol, both ways: S-Adenosyl-4-methylthio-2-oxobutanoate.

Boundary reactions, extracellular space, both ways: Methane; L Cystine; Enterochelin; Fe-enterobactin; Ubiquinol-8.